ecoli_k12_genome (kshitijtandon/fisabio-gapseq-workshop): sitosterol degradation to androstenedione
Organism: an organism or community that the file does not name
22 reactions and 5 genes.

1. Succinyl-CoA:acetyl-CoA C-acyltransferase, EC 2.3.1.16
   CoA + 3-Oxoadipyl-CoA → Acetyl-CoA + Succinyl-CoA  (cytosol)
   Genes: NP_415915.1 or NP_416728.1 or NP_416844.1 or NP_417321.2 or YP_026272.1

2. acetyl-CoA:propanoyl-CoA 2-C-acetyltransferase, EC 2.3.1.16
   Acetyl-CoA + Propionyl-CoA ⇌ CoA + 2-Methylacetoacetyl-CoA  (cytosol)
   Genes: NP_415915.1 or NP_416728.1 or NP_416844.1 or NP_417321.2 or YP_026272.1

3. butanoyl-CoA:acetyl-CoA C-butanoyltransferase, EC 2.3.1.16, 2.3.1.9
   Acetyl-CoA + Butyryl-CoA ⇌ CoA + 3-Oxohexanoyl-CoA  (cytosol)
   Genes: NP_415915.1 or NP_416728.1 or NP_416844.1 or NP_417321.2 or YP_026272.1

4. Octanoyl-CoA:acetyl-CoA C-acyltransferase, EC 2.3.1.16
   Acetyl-CoA + Octanoyl-CoA ⇌ CoA + 3-Oxodecanoyl-CoA  (cytosol)
   Genes: NP_415915.1 or NP_416728.1 or NP_416844.1 or NP_417321.2 or YP_026272.1

5. myristoyl-CoA:acetylCoA C-myristoyltransferase, EC 2.3.1.16
   Acetyl-CoA + Myristoyl-CoA ⇌ CoA + 3-Oxopalmitoyl-CoA  (cytosol)
   Genes: NP_415915.1 or NP_416728.1 or NP_416844.1 or NP_417321.2 or YP_026272.1

6. Decanoyl-CoA:acetyl-CoA C-acyltransferase, EC 2.3.1.16
   Acetyl-CoA + Decanoyl-CoA ⇌ CoA + 3-Oxododecanoyl-CoA  (cytosol)
   Genes: NP_415915.1 or NP_416728.1 or NP_416844.1 or NP_417321.2 or YP_026272.1

7. Hexanoyl-CoA:acetyl-CoA C-acyltransferase, EC 2.3.1.16
   Acetyl-CoA + Hexanoyl-CoA ⇌ CoA + 3-Oxooctanoyl-CoA  (cytosol)
   Genes: NP_415915.1 or NP_416728.1 or NP_416844.1 or NP_417321.2 or YP_026272.1

8. rxn03796, EC 2.3.1.16
   CoA + Benzoyl acetyl-CoA ⇌ H+ + Acetyl-CoA + Benzoyl-CoA  (cytosol)
   Genes: NP_415915.1 or NP_416728.1 or NP_416844.1 or NP_417321.2 or YP_026272.1

9. Acyl-CoA:acetyl-CoA C-acyltransferase, EC 2.3.1.16
   Acetyl-CoA + Acyl-CoA ⇌ CoA + 3-Oxoacyl-CoA  (cytosol)
   Genes: NP_415915.1 or NP_416728.1 or NP_416844.1 or NP_417321.2 or YP_026272.1

10. Lauroyl-CoA:acetyl-CoA C-acyltransferase, EC 2.3.1.16
   Acetyl-CoA + Lauroyl-CoA ⇌ CoA + 3-Oxotetradecanoyl-CoA  (cytosol)
   Genes: NP_415915.1 or NP_416728.1 or NP_416844.1 or NP_417321.2 or YP_026272.1

11. rxn07681, EC 2.3.1.16
   Acetyl-CoA + OPC6-CoA ⇌ CoA + 3-Oxo-OPC8-CoA  (cytosol)
   Genes: NP_415915.1 or NP_416728.1 or NP_416844.1 or NP_417321.2 or YP_026272.1

12. rxn07685, EC 2.3.1.16
   Acetyl-CoA + OPC4-CoA ⇌ CoA + 3-Oxo-OPC6-CoA  (cytosol)
   Genes: NP_415915.1 or NP_416728.1 or NP_416844.1 or NP_417321.2 or YP_026272.1

13. rxn07689, EC 2.3.1.16
   Acetyl-CoA + (+)-7-Isojasmonic acid CoA ⇌ CoA + 3-Oxo-OPC4-CoA  (cytosol)
   Genes: NP_415915.1 or NP_416728.1 or NP_416844.1 or NP_417321.2 or YP_026272.1

14. rxn07727, EC 2.3.1.16
   Acetyl-CoA + (4Z,7Z,10Z,13Z,16Z,19Z)-Docosahexaenoyl-CoA ⇌ CoA + (6Z,9Z,12Z,15Z,18Z,21Z)-3-Oxotetracosahexa-6,9,12,15,18,21-enoyl-CoA  (cytosol)
   Genes: NP_415915.1 or NP_416728.1 or NP_416844.1 or NP_417321.2 or YP_026272.1

15. rxn07743, EC 2.3.1.16
   Acetyl-CoA + (4Z,7Z,10Z,13Z,16Z)-Docosapentaenoyl-CoA ⇌ CoA + (6Z,9Z,12Z,15Z,18Z)-3-Oxotetracosapenta-6,9,12,15,18-enoyl-CoA  (cytosol)
   Genes: NP_415915.1 or NP_416728.1 or NP_416844.1 or NP_417321.2 or YP_026272.1

16. 7-methyl-3-oxo-6-octenoyl-CoA:acetyl-CoA C-acyltransferase, EC 2.3.1.16
   CoA + 7-Methyl-3-oxo-6-octenoyl-CoA ⇌ Acetyl-CoA + 5-Methylhex-4-enoyl-CoA  (cytosol)
   Genes: NP_415915.1 or NP_416728.1 or NP_416844.1 or NP_417321.2 or YP_026272.1

17. 3-methylcrotonyl-CoA:acetyl-CoA C-acyltransferase, EC 2.3.1.16
   CoA + 5-Methyl-3-oxo-4-hexenoyl-CoA ⇌ H+ + Acetyl-CoA + Dimethylacryloyl-CoA  (cytosol)
   Genes: NP_415915.1 or NP_416728.1 or NP_416844.1 or NP_417321.2 or YP_026272.1

18. 3-ketoacyl-CoA thiolase, EC 2.3.1.16
   CoA + 3-Oxostearoyl-CoA → H+ + Acetyl-CoA + Palmitoyl-CoA  (cytosol)
   Genes: NP_415915.1 or NP_416728.1 or NP_416844.1 or NP_417321.2 or YP_026272.1

19. 3alpha,7alpha,12alpha-trihydroxy-5beta-cholanoyl-CoA:propanoyl-CoA C-acyltransferase, EC 2.3.1.176, 2.3.1.154
   Propionyl-CoA + Choloyl-CoA ⇌ CoA + 3alpha,7alpha,12alpha-Trihydroxy-5beta-24-oxocholestanoyl-CoA  (cytosol)
   Genes: NP_415915.1 or NP_416728.1 or NP_417321.2 or YP_026272.1

20. acetyl-CoA C-acyltransferase, putative / 3-ketoacyl-CoA thiolase, putative, EC 2.3.1.16
   CoA + 3alpha,7alpha-Dihydroxy-5beta-24-oxocholestanoyl-CoA → Propionyl-CoA + Chenodeoxyglycocholoyl-CoA  (cytosol)
   Genes: NP_415915.1 or NP_416728.1 or NP_416844.1 or NP_417321.2 or YP_026272.1

21. 4,8,12-Trimethyltridecanoyl-CoA:propanoyl-CoA C2-4,8,12-trimethyltridecanoyltransferase, EC 2.3.1.176, 2.3.1.154
   Propionyl-CoA + 4,8,12-Trimethyltridecanoyl-CoA ⇌ CoA + 3-Oxopristanoyl-CoA  (cytosol)
   Genes: NP_415915.1 or NP_416728.1 or NP_417321.2 or YP_026272.1

22. Propanoyl-CoA:acetyl-CoA C-acyltransferase, EC 2.3.1.176, 2.3.1.154
   Propionyl-CoA + Chenodeoxycholoyl-CoA ⇌ CoA + 3alpha,7alpha-Dihydroxy-5beta-24-oxocholestanoyl-CoA  (cytosol)
   Genes: NP_415915.1 or NP_416728.1 or NP_417321.2 or YP_026272.1